Pathway: Two-component system - Streptococcus pneumoniae 70585 (serotype 5)
KEGG pathway snm02020
Organism: Streptococcus pneumoniae 70585 (serotype 5) (Prokaryotes > Bacteria > Bacilli > Streptococcus)
Projected from a reference pathway through KEGG orthologs, so not all of it need apply to this organism.
Class: Environmental Information Processing > Signal transduction

## Interactions and regulation (reference wiring, genes placed by orthology)
* Orthophosphate is linked to SP70585_2189 [phoR] (relation type not given).
* SP70585_2189 [phoR] activates SP70585_2188 [phoB1] by phosphorylation.
* Bacitracin/Ramoplanin A2/Vancomycin is linked to SP70585_0457 [liaS] (relation type not given).
* SP70585_0457 [liaS] activates SP70585_0458 [liaR] by phosphorylation.
* SP70585_0458 [liaR] induces expression of SP70585_0457 [liaS] and SP70585_0458 [liaR].
* SP70585_2074 [desK] activates SP70585_2073 [desR] by phosphorylation.
* SP70585_1272 [vicK] activates SP70585_1273 [vicR] by phosphorylation.
* Bacitracin is linked to the complex of SP70585_0950 [braE] + SP70585_0949 [braD] (relation type not given).
* SP70585_0147 [saeS] activates SP70585_0146 [saeR] by phosphorylation.
* SP70585_0844 [ciaH] inhibits SP70585_0843 [ciaR].
* SP70585_0843 [ciaR] induces expression of SP70585_0843 [ciaR] and SP70585_0844 [ciaH].
* SP70585_1289 [nisK] activates SP70585_1290 [nisR] by phosphorylation.
* SP70585_1290 [nisR] induces expression of SP70585_1289 [nisK] and SP70585_1290 [nisR].
* SP70585_0584 [agrC] activates SP70585_0583 [agrA] by phosphorylation.
* SP70585_2366 [comC] is linked to SP70585_2365 [comD] via CSP.
* SP70585_2365 [comD] activates SP70585_2364 [comE] by phosphorylation.
* SP70585_2364 [comE] induces expression of SP70585_0109 [comA], SP70585_0110 [comB], SP70585_2366 [comC], SP70585_2365 [comD], SP70585_2364 [comE] and SP70585_0015 [comX1_2]/SP70585_2093 [comX1_2].
* SP70585_0229 [yesM]/SP70585_0721 [yesM] activates SP70585_0230 [yesN] by phosphorylation.
* SP70585_0950 [braE] activates SP70585_1673 [braS].
* SP70585_1673 [braS] activates SP70585_1674 [braR] by phosphorylation.
* SP70585_1674 [braR] induces expression of SP70585_0949 [braD] and SP70585_0950 [braE].

## Genes
* SP70585_2189: histidine kinase PnpS [K07636; EC 2.7.13.3]
* SP70585_2188: alkaline phosphatase synthesis transcriptional regulatory proteinphoP [K07658]
* SP70585_1439: phosphate-binding protein PstS 1 (PBP 1) [K02040]
* SP70585_2190: ABC transporter substrate-binding protein - phosphate transport [K02040]
* SP70585_2369: trypsin domain protein [K04771; EC 3.4.21.107]
* SP70585_1272: sensor protein YycG [K07652; EC 2.7.13.3]
* SP70585_1273: alkaline phosphatase synthesis transcriptional regulatory proteinphoP [K07668]
* dnaA (SP70585_0001): chromosomal replication initiator protein DnaA [K02313]
* SP70585_0147: histidine kinase [K10681; EC 2.7.13.3]
* SP70585_0146: response regulator SaeR [K10682]
* SP70585_0950: ABC-type antimicrobial peptide transport system, permease component [K19084]
* SP70585_0949: bacitracin export ATP-binding protein BceA [K19083]
* SP70585_1673: histidine kinase [K19081; EC 2.7.13.3]
* SP70585_1674: response regulator [K19082]
* dltA (SP70585_2304): D-alanine-activating enzyme [K03367; EC 6.1.1.13]
* dltC (SP70585_2301): D-alanyl carrier protein [K14188; EC 6.1.1.13]
* SP70585_2300: D-alanine transfer from undecaprenol-phosphate to the poly [K03740]
* SP70585_0844: sensor protein CiaH [K14982; EC 2.7.13.3]
* SP70585_0843: transcriptional regulatory protein CiaR [K14983]
* SP70585_0690: D-alanyl-D-alanine carboxypeptidase [K07260; EC 3.4.17.14]
* SP70585_1289: NisK [K20487; EC 2.7.13.3]
* SP70585_1290: NisR [K20488]
* SP70585_0584: histidine kinase [K07706; EC 2.7.13.3]
* SP70585_0583: response regulator [K07707]
* SP70585_0109: transport/processing ATP-binding protein ComA [K12292; EC 3.4.22.-]
* SP70585_0110: transport protein ComB [K12293]
* SP70585_2366: conserved domain protein [K12415]
* SP70585_2365: ComD [K12294; EC 2.7.13.3]
* SP70585_2364: response regulator [K12295]
* SP70585_0015: competence-specific global transcription modulator [K12296]
* SP70585_2093: competence-specific global transcription modulator [K12296]
* SP70585_0010: beta-lactamase class A [K01467; EC 3.5.2.6]
* SP70585_2074: histidine kinase [K07778; EC 2.7.13.3]
* SP70585_2073: response regulator [K07693]
* SP70585_0457: histidine kinase [K11617; EC 2.7.13.3]
* SP70585_0458: response regulator [K11618]
* glnA (SP70585_0562): glutamine synthetase, type I [K01915; EC 6.3.1.2]
* SP70585_0229: sensor histidine kinase, putative [K07718; EC 2.7.13.3]
* SP70585_0721: histidine kinase [K07718; EC 2.7.13.3]
* SP70585_0230: DNA-binding response regulator [K07720]
* SP70585_2114: phosphotyrosine protein phosphatase [K25307; EC 3.1.3.48]
